Propanoate metabolism in Streptococcus agalactiae MRI Z1 215
Subsystem of AGORA2 Streptococcus agalactiae MRI Z1 215, a genome-scale metabolic model of Streptococcus agalactiae MRI Z1 215, version 2.01. It holds 10 reactions and 18 genes.

reaction | equation | compartment | EC | gene rule | PMID
2HBO: 2-Hydroxybutyrate:NAD+ Oxidoreductase | 2-Hydroxybutyrate + NAD+ <-> 2-Oxobutanoate + H+ + NADH | cytosol | 1.1.1.27 | SAG0163_RS113275 or SAG0163_RS120320 or QOR44_RS04470 or WP_000197060.1 | -
OBTFL: 2-Oxobutanoate formate lyase | 2-Oxobutanoate + CoA -> Formate + Propanoyl-CoA | cytosol | 2.3.1.54 | SAG0163_RS117265 or SAG0163_RS117905 | -
PPCOACAT: Propanoyl-CoA:acetyl-CoA C-acyltransferase | choloyl-CoA(4-) + Propanoyl-CoA <-> 3alpha,7alpha,12alpha-trihydroxy-24-oxo-5beta-cholestan-26-oyl-CoA(4-) + CoA | cytosol | - | WP_000136503.1 | -
PTA2: Phosphate acetyltransferase | phosphate + Propanoyl-CoA -> CoA + Propanoyl phosphate | cytosol | 2.3.1.8 | WP_032455489.1 or SAG0163_RS114470 | -
PPAKr: Propionate kinase | ADP + Propanoyl phosphate <-> ATP + Propionate | cytosol | 2.7.2.1 | SAG0163_RS119130 or WP_000047534.1 | -
PYRCT: S 2 Methyl 3 oxopropanoyl CoA pyruvate carboxyltransferase | (S)-methylmalonyl-CoA(5-) + Pyruvate <-> Oxaloacetate + Propanoyl-CoA | cytosol | - | QOR44_RS05235 or SAG0163_RS113725 | -
MALCOAPYRCT: Malonyl CoA pyruvate carboxytransferase | Malonyl-CoA + Pyruvate <-> Acetyl-CoA + Oxaloacetate | cytosol | - | SAG0163_RS113725 or QOR44_RS05235 | -
AACOAT: Acetoacetyl Coenzyme A:Acetate Coa-Transferase | Acetoacetate + ATP + CoA -> Acetoacetyl-CoA + AMP + Diphosphate | cytosol | 6.2.1.16 | (WP_017649467.1 or SAG0163_RS114245) and unknown gene | -
BFAPT: ATP:branched-chain-fatty-acid 1-phosphotransferase | ATP + H+ + Isobutyrate, 2-Methylpropanoate <-> 2-Methylpropanoyl phosphate + ADP | cytosol | - | QOR44_RS01920 | -
MMSAD5: 3-Oxopropanoate:NADP+ oxidoreductase (decarboxylating, CoA-acetylating) | CoA + 3-oxopropanoate + NADP+ <-> H+ + Malonyl-CoA + NADPH | cytosol | - | SAG0163_RS113760 or WP_000542448.1 | -